S52_minglc_871_04-11-2021 (andreas-wagner-uzh/community-assembly-2022): Galactose metabolism
Organism: an organism or community that the file does not name
3 reactions.
The model file names no subsystems; reactions are grouped by the subsystem or pathway that their identifiers have in BiGG, VMH, KEGG or MetaCyc, so a group may be only a fragment of its pathway.

1. D-Galactose:NADP+ 1-oxidoreductase
   NADPH + H+ + gal <-> NADP + galt  (cytosol)

2. D-Galactono-1,4-lactone hydroxyacylhydrolase
   H2O + D-Galactono-1,4-lactone <-> galctn-D  (cytosol)

3. CTP:D-Tagatose 6-phosphate 1-phosphotransferase
   CTP + tag6p-D <-> cdp + D-Tagatose 1,6-biphosphate  (cytosol)